KBase model GCF_001543285.1: Glycerolipid metabolism
Organism: Aerococcus viridans
4 reactions and 9 genes.
The model file names no subsystems; reactions are grouped by the subsystem or pathway that their identifiers have in BiGG, VMH, KEGG or MetaCyc, so a group may be only a fragment of its pathway.

1. glycerol:NAD+ 2-oxidoreductase (rxn00762_c0), EC 1.1.1.6
   NAD + Glycerol <-> NADH + H+ + Glycerone  (cytosol)
   Genes: AWM76_RS00300 and AWM76_RS05915 and AWM76_RS09155 and AWM76_RS09845
   KEGG R01034

2. ATP:glycerol 3-phosphotransferase (rxn00615_c0), EC 2.7.1.30
   ATP + Glycerol <-> ADP + H+ + Glycerol-3-phosphate  (cytosol)
   Genes: glpK [AWM76_RS05440]
   KEGG R00847

3. Glycerol:NAD+ oxidoreductase (rxn00763_c0), EC 1.1.1.-, 1.1.1.1, 1.1.1.21
   NAD + Glycerol <-> NADH + H+ + D-Glyceraldehyde  (cytosol)
   Genes: adhE [AWM76_RS07035] and AWM76_RS05630 and AWM76_RS07425
   KEGG R01036

4. D-Glyceraldehyde:NAD+ oxidoreductase (rxn01286_c0), EC 1.2.1.3
   H2O + NAD + D-Glyceraldehyde -> NADH + 2 H+ + Glycerate  (cytosol)
   Genes: AWM76_RS06885
   KEGG R01752

Genes: AWM76_RS00300, AWM76_RS05915, AWM76_RS09155, AWM76_RS09845, glpK, adhE, AWM76_RS05630, AWM76_RS07425, AWM76_RS06885